Xenobiotics metabolism in Helicobacter pylori Hp H 1
Subsystem of AGORA2 Helicobacter pylori Hp H 1, a genome-scale metabolic model of Helicobacter pylori Hp H 1, version 2.01. It holds 22 reactions and 12 genes.
Reactions are grouped by the subsystem they have in other AGORA2 strains.

reaction | equation | compartment | EC | gene rule | PMID
alcophosphamide:NAD+ oxidoreductase | Aldophosphamide + H+ + NADH ⇌ Alcophosphamide + NAD+ | cytoplasm | - | HPHPH1_RS09365 or HPHPH1_RS04475 | -
2-carboxybenzaldehyde dehydrogenase | H2O + NAD+ + o-Formylbenzoic acid ⇌ 2 H+ + NADH + Phthalate | cytoplasm | - | WP_001923715.1 or HPHPH1_RS08205 | -
2-chloro-2,5-dihydro-5-oxofuran-2-acetate lyase | H+ + 2,3,5-Trichloro-cis,cis-muconate ⇌ Hydrochloric Acid + 2,5-Dichloro-carboxymethylenebut-2-en-4-olide | cytoplasm | - | WP_001923555.1 or WP_001922631.1 | -
3-Chloro-cis,cis-muconate cycloisomerisation | 3-Chloro-cis,cis-muconate + H+ ⇌ Hydrochloric Acid + 4-Carboxymethylenebut-2-en-4-olide | cytoplasm | - | WP_001922631.1 or WP_001923555.1 | -
2,5-Dichloro-cis,cis-muconate synthase | Hydrochloric Acid + trans-2-Chlorodienelactone ⇌ 2,5-Dichloro-cis,cis-muconate + H+ | cytoplasm | - | WP_001922631.1 or WP_001923555.1 | -
cis-3-Chloro-2-propene-1-ol:NAD+ oxidoreductase | cis-3-Chloro-2-propene-1-ol + NAD+ ⇌ cis-3-Chloroallyl aldehyde + H+ + NADH | cytoplasm | - | HPHPH1_RS09365 or HPHPH1_RS04475 | -
5-deoxy-5-fluorocytidine aminohydrolase | 5-Deoxy-5-fluorocytidine + H2O + H+ ⇌ 5-Deoxy-5-fluorouridine + Ammonium | cytoplasm | - | HPHPH1_RS05460 | -
formaldehyde:NAD+ oxidoreductase (mycothiol-formylating) | formaldehyde + Mycothiol + NAD+ ⇌ H+ + NADH + S-Formylmycothiol | cytoplasm | - | WP_001923715.1 or HPHPH1_RS08205 | -
5-fluoromuconolactone lyase (decyclizing) | 2-Fluoro-cis,cis-muconate + H+ ⇌ 5-Fluoromuconolactone | cytoplasm | - | WP_001923555.1 or WP_001922631.1 | -
ATP:guanidinoethyyl-methyl-phosphate phosphotransferase | ATP + Guanidinoethyl methyl phosphate ⇌ ADP + H+ + N-Phosphoguanidinoethyl methyl phosphate | cytoplasm | - | HPHPH1_RS07600 | -
Trichloroethanol:NAD+ Oxidoreductase | Chloral Hydrate + H+ + NADH → Trichloroethanol + H2O + NAD+ | cytoplasm | 1.1.1.1 | HPHPH1_RS09365 or HPHPH1_RS04475 | -
4-Hydroxymethylsalicylaldehyde: NAD+ Oxidoreductase | 2-Hydroxy-4-hydroxymethyl-benzaldehyde + H2O + NAD+ ⇌ 4-Hydroxymethylsalicylate + 2 H+ + NADH | cytoplasm | - | WP_001923715.1 or HPHPH1_RS08205 | -
1-Hydroxy-2-naphthaldehyde: NAD+ Oxidoreductase | 1-Hydroxy-2-naphthaldehyde + H2O + NAD+ ⇌ 1-Hydroxy-2-naphthoate + 2 H+ + NADH | cytoplasm | - | WP_001923715.1 or HPHPH1_RS08205 | -
4-hydroxy-5-phenyltetrahydro-1,3-oxazin-2-one:NAD+ oxidoreductase | 4-Hydroxy-5-phenyltetrahydro-1,3-oxazin-2-one + NAD+ ⇌ 5-Phenyl-1,3-oxazinane-2,4-dione + H+ + NADH | cytoplasm | - | HPHPH1_RS09365 or HPHPH1_RS04475 | -
ATP:5-methyldeoxycytidine-5-phosphate phosphotransferase | ATP + Deoxy-5-methylcytidylate ⇌ 5-Methyldeoxycytidine diphosphate + ADP | cytoplasm | - | WP_001148063.1 | -
3-Methylsalicylaldehyde: NAD+ Oxidoreductase | H2O + 2-Hydroxy-3-methylbenzaldehyde + NAD+ ⇌ 3-Methylsalicylate + 2 H+ + NADH | cytoplasm | - | WP_001923715.1 or HPHPH1_RS08205 | -
1-Naphthaldehyde: NAD+ Oxidoreductase | 1-Naphthaldehyde + H2O + NAD+ ⇌ alpha-Naphthoic acid + 2 H+ + NADH | cytoplasm | - | WP_001923715.1 or HPHPH1_RS08205 | -
2-Naphthaldehyde: NAD+ Oxidoreductase | 2-Naphthaldehyde + H2O + NAD+ ⇌ beta-Naphthoic acid + 2 H+ + NADH | cytoplasm | - | WP_001923715.1 or HPHPH1_RS08205 | -
2-phenyl-1,3-propanediol monocarbamate:NAD+ oxidoreductase | 2-Phenyl-1,3-propanediol monocarbamate + NAD+ ⇌ 3-Carbamoyl-2-phenylpropionaldehyde + H+ + NADH | cytoplasm | - | HPHPH1_RS04475 or HPHPH1_RS09365 | -
trans-3-Chloro-2-propene-1-ol:NAD+ oxidoreductase | NAD+ + trans-3-Chloro-2-propene-1-ol ⇌ H+ + NADH + trans-3-Chloroallyl aldehyde | cytoplasm | - | HPHPH1_RS04475 or HPHPH1_RS09365 | -
6-thioinosine 5-monophosphate:NAD+ oxidoreductase | 6-Thioinosine 5-monophosphate + H2O + NAD+ ⇌ 6-Thioxanthine 5-monophosphate + H+ + NADH | cytoplasm | - | WP_001223729.1 | -
ATP:viomycin O-phosphotransferase | ATP + Viomycin ⇌ ADP + H+ + O-Phosphoviomycin | cytoplasm | - | HPHPH1_RS06045 or WP_001923283.1 | -

Genes: HPHPH1_RS09365, HPHPH1_RS04475, WP_001923715.1, HPHPH1_RS08205, WP_001923555.1, WP_001922631.1, HPHPH1_RS05460, HPHPH1_RS07600, WP_001148063.1, WP_001223729.1, HPHPH1_RS06045, WP_001923283.1